Cyanoamino acid metabolism in Phenylobacterium zucineum (strain HLK1)
Subsystem of Path2Models BMID000000141376, a genome-scale metabolic model of Phenylobacterium zucineum (strain HLK1). It holds 10 reactions and 7 genes.
The model assigns no subsystems; reactions are grouped by the KEGG pathway of their KEGG reaction, so a group may be only a fragment of its pathway. Arrows are two-way because the pipeline did not curate directions.

1. 5,10-Methylenetetrahydrofolate:glycine hydroxymethyltransferase (MNXR2619_i), EC 2.1.2.1
   (6R)-5,10-methylenetetrahydrofolate + H2O + glycine <-> L-serine + (6S)-5,6,7,8-tetrahydrofolate  (intracellular)
   Genes: PHZ_c1675 or PHZ_c0592

2. (5-Glutamyl)-peptide:amino-acid 5-glutamyltransferase (MNXR41383_i), EC 2.3.2.2
   H2O + gamma-Glutamyl-beta-cyanoalanine <-> H(+) + 3-cyano-L-alaninate + L-glutamate  (intracellular)
   Genes: PHZ_c0446 or PHZ_c0523

3. gamma-Glutamyl-beta-aminopropiononitrile amidohydrolase (MNXR59575_i), EC 2.3.2.2
   H2O + gamma-glutamyl-beta-aminopropiononitrile <-> β-aminopropionitrile + L-glutamate  (intracellular)
   Genes: PHZ_c0446 or PHZ_c0523

4. RXN-5341.c (MNXR22682_i), EC 3.2.1.21
   H2O + linamarin <-> beta-D-glucose + 2-hydroxy-2-methylpropanenitrile  (intracellular)
   Genes: PHZ_c2926 or PHZ_c2929

5. RXN-9674.c (MNXR23958_i), EC 3.2.1.21
   beta-D-glucose + (2R)-2-hydroxy-2-methylbutanenitrile <-> lotaustralin + H2O  (intracellular)
   Genes: PHZ_c2926 or PHZ_c2929

6. RXN-9588.c (MNXR12066_i), EC 3.2.1.-, 3.2.1.21
   H2O + dhurrin <-> beta-D-glucose + (S)-4-hydroxymandelonitrile  (intracellular)
   Genes: PHZ_c2926 or PHZ_c2929

7. amygdalin beta-glucosidase (MNXR8496_i), EC 3.2.1.117, 3.2.1.21
   H2O + (R)-amygdalin <-> (R)-prunasin + D-glucopyranose  (intracellular)
   Genes: PHZ_c2926 or PHZ_c2929

8. (R)-Prunasin beta-D-glucohydrolase (MNXR8497_i), EC 3.2.1.118, 3.2.1.21
   H2O + (R)-prunasin <-> mandelonitrile + D-glucopyranose  (intracellular)
   Genes: PHZ_c2926 or PHZ_c2929

9. L-aspartate:ammonia ligase (AMP-forming) (MNXR844_i), EC 6.3.1.1, 6.3.5.4
   H(+) + diphosphate(3-) + AMP + L-asparagine zwitterion <-> NH4(+) + ATP + L-aspartate(1-)  (intracellular)
   Genes: PHZ_c0612

10. L-Asparagine amidohydrolase (MNXR842_i), EC 3.5.1.1, 3.5.1.38, 3.5.5.4
   NH4(+) + L-aspartate(1-) <-> L-asparagine zwitterion + H2O  (intracellular)
   Genes: PHZ_c0612

Genes: PHZ_c1675, PHZ_c0592, PHZ_c0446, PHZ_c0523, PHZ_c2926, PHZ_c2929, PHZ_c0612